GCM_P1_P3 (itsamit/GCM): long-chain fatty acid activation
Organism: an organism or community that the file does not name
4 reactions and 9 genes.
The model file names no subsystems; reactions are grouped by the subsystem or pathway that their identifiers have in BiGG, VMH, KEGG or MetaCyc, so a group may be only a fragment of its pathway.

1. acyl coenzyme A ligase (rxn09449_c0ml), EC 6.2.1.3
   ocdca + ATP + CoA -> PPi + AMP + H+ + strcoa  (c0ml)
   Genes: fig|6666666.1000594.peg.1320 or fig|6666666.1000594.peg.2392 or fig|6666666.1000594.peg.342 or fig|6666666.1000594.peg.1510 or fig|6666666.1000594.peg.901 or fig|6666666.1000594.peg.1900

2. acyl coenzyme A ligase (rxn05736_c0ml), EC 6.2.1.3
   Myristic + ATP + CoA -> PPi + AMP + H+ + Myristoyl-CoA  (c0ml)
   Genes: fig|6666666.1000594.peg.1320 or fig|6666666.1000594.peg.2392 or fig|6666666.1000594.peg.342 or fig|6666666.1000594.peg.1510 or fig|6666666.1000594.peg.1900 or fig|6666666.1000594.peg.901

3. acyl coenzyme A ligase (rxn09449_c0csp), EC 6.2.1.3
   ATP + CoA + ocdca -> PPi + AMP + H+ + strcoa  (c0csp)
   Genes: fig|6666666.1000126.peg.2695 or fig|6666666.1000126.peg.1216 or fig|6666666.1000126.peg.517

4. acyl coenzyme A ligase (rxn05736_c0csp), EC 6.2.1.3
   ATP + CoA + Myristic -> PPi + AMP + H+ + Myristoyl-CoA  (c0csp)
   Genes: fig|6666666.1000126.peg.517 or fig|6666666.1000126.peg.1216 or fig|6666666.1000126.peg.2695

Genes: fig|6666666.1000594.peg.1320, fig|6666666.1000594.peg.2392, fig|6666666.1000594.peg.342, fig|6666666.1000594.peg.1510, fig|6666666.1000594.peg.901, fig|6666666.1000594.peg.1900, fig|6666666.1000126.peg.2695, fig|6666666.1000126.peg.1216, fig|6666666.1000126.peg.517